A KEGG organism pathway
Organism: Bacillus thuringiensis serovar kurstaki HD-1 (Prokaryotes > Bacteria > Bacilli > Bacillus)
Genes are placed on KEGG's reference pathway by orthology. The organism may not use every step.

## Genes
  BTK_27545: undecaprenyl-phosphate alpha-N-acetylglucosaminephosphotransferase [K02851; EC 2.7.8.33, 2.7.8.35]

Name of this pathway: O-Antigen repeat unit biosynthesis - Bacillus thuringiensis serovar kurstaki HD-1
KEGG pathway bthi00542
Class: Metabolism > Glycan biosynthesis and metabolism
